Path2Models BMID000000141509: Butirosin and neomycin biosynthesis
Organism: Clostridium thermocellum (strain ATCC 27405 / DSM 1237)
3 reactions and 5 genes.
The model assigns no subsystems; reactions are grouped by the KEGG pathway of their KEGG reaction, so a group may be only a fragment of its pathway. Arrows are two-way because the pipeline did not curate directions.

1. ATP:D-glucose 6-phosphotransferase, EC 2.7.1.1, 2.7.1.2
   H(+) + beta-D-glucose 6-phosphate(2-) + ADP <=> ATP + D-glucopyranose  (intracellular)
   Genes: CTHE_RS15325

2. FMNH2:NADP+ oxidoreductase, EC 1.5.1.-, 1.5.1.29, 1.5.1.38, 1.5.1.39
   2 H(+) + flavin mononucleotide + NADPH <=> FMNH2 + NADP(+)  (intracellular)
   Genes: MetaCyc_GIW8_899_MONOMER or MetaCyc_GIW8_1526_MONOMER or MetaCyc_GIW8_1577_MONOMER

3. FMNH2:NAD+ oxidoreductase, EC 1.5.1.-, 1.5.1.29, 1.5.1.39, 1.5.1.41, 1.5.1.42
   2 H(+) + NADH(2-) + flavin mononucleotide <=> FMNH2 + NAD(+)  (intracellular)
   Genes: MetaCyc_GIW8_3103_MONOMER